Achromobacter xylosoxidans GCA_013282235.1 (cristalzucsd/Achromobacter_xylosoxidans): Tyrosine metabolism
Organism: Achromobacter xylosoxidans
4 reactions and 4 genes.
The model file names no subsystems; reactions are grouped by the subsystem or pathway that their identifiers have in BiGG, VMH, KEGG or MetaCyc, so a group may be only a fragment of its pathway.

reaction | equation | compartment | EC | gene rule | PMID
34HPPOR: 4 Hydroxyphenylpyruvateoxygen oxidoreductase | 3-(4-Hydroxyphenyl)pyruvate + O2 -> CO2 + Homogentisate | cytoplasm | 1.13.11.27 | G_QKI71338__46__1 [QKI71338.1] | -
HGNTOR: Homogentisateoxygen 1 2 oxidoreductase decyclizing | O2 + Homogentisate -> H+ + 4 Maleylacetoacetate | cytoplasm | 1.13.11.5 | G_QKI69883__46__1 [QKI69883.1] or G_QKI69883__46__1 [QKI69883.1] | -
MACACI: Maleylacetoacetate isomerase | 4 Maleylacetoacetate -> 4 Fumarylacetoacetate | cytoplasm | 5.2.1.2 | G_QKI72019__46__1 [QKI72019.1] | -
FUMAC: Fumarylacetoacetase | H2O + 4 Fumarylacetoacetate -> H+ + Acetoacetate + Fumarate | cytoplasm | 3.7.1.2 | G_QKI69884__46__1 [QKI69884.1] | -